One subsystem of model_modified (SysBioChalmers/EnzymeConstrained_humanModels), a genome-scale metabolic model of Homo sapiens: 50 reactions and 26 genes.

1. HMR_1437, EC 2.3.3.10
   acetoacetyl-CoA + acetyl-CoA + H2O => CoA + H+ + HMG-CoA  (cytosol)
   Genes: HMGCS1
   Evidence: PMID 7913309, 11087424, 11108725, 1358203, 7893153

2. HMR_1451, EC 4.1.1.33
   (R)-5-diphosphomevalonate + ATP => ADP + CO2 + isopentenyl-pPP + Pi  (cytosol)
   Genes: MVD
   Evidence: PMID 8626466, 11108725, 12121718, 12520181, 12736493, 12913254, 14972328, 15467276, 17180682, 9375384

3. HMR_1457, EC 2.5.1.1, 2.5.1.10, 2.5.1.29
   dimethylallyl-PP + isopentenyl-pPP => geranyl-PP + PPi  (cytosol)
   Genes: GGPS1 or FDPS
   Evidence: PMID 10026212, 9741684, 16684881, 11108725, 12121718, 17180682, 7295734, 8119922, 8188698

4. HMR_1460, EC 2.5.1.1, 2.5.1.10, 2.5.1.29
   geranyl-PP + isopentenyl-pPP => farnesyl-PP + PPi  (cytosol)
   Genes: GGPS1 or FDPS
   Evidence: PMID 10026212, 9741684, 16684881, 11108725, 12121718, 17180682, 7295734, 8119922, 8188698

5. HMR_1531, EC 1.14.13.15
   H+ + NADH + O2 + provitamin D3 => 27alpha-hydroxy-7-dehydrocholesterol + H2O + NAD+  (cytosol)
   Genes: CYP27A1
   Evidence: PMID 11254748, 12581873

6. HMR_1570, EC 1.3.1.72
   H+ + NADPH + zymosterol => cholestenol + NADP+  (cytosol)
   Genes: DHCR24
   Evidence: PMID 12162789, 9291139, 9638657

7. HMR_1577, EC 4.1.3.4
   HMG-CoA => acetoacetate + acetyl-CoA  (mitochondria)
   Genes: HMGCL
   Evidence: PMID 8440722, 164460

8. HMR_1576, EC 6.2.1.16
   acetoacetate + ATP + CoA => acetoacetyl-CoA + AMP + PPi  (mitochondria)
   Genes: AACS
   Evidence: PMID 4073493

9. HMR_3105, EC 2.3.1.9
   acetoacetyl-CoA + CoA <=> 2 acetyl-CoA  (peroxisome)
   Genes: ACAT2
   Evidence: PMID 10064897, 10806397, 1121274, 11330060, 15733928, 1679347, 16927236, 17236799, 1735445, 1979337, 3194209, 6131897, 6378901, 7911016, 8241273

10. HMR_4630, EC 1.1.1.34
   2 H+ + HMG-CoA + 2 NADPH => (R)-mevalonate + CoA + 2 NADP+  (peroxisome)
   Genes: HMGCR
   Evidence: PMID 10698924, 11108725, 12454262, 3745272, 3883347

11. Mevalonate Kinase (ATP), EC 2.7.1.36
   (R)-mevalonate + ATP => ADP + H+ + (R)-5-phosphomevalonate  (peroxisome)
   Genes: MVK
   Evidence: PMID 11111079

12. Phosphomevalonate Kinase, EC 2.7.4.2
   ATP + (R)-5-phosphomevalonate => ADP + (R)-5-diphosphomevalonate  (peroxisome)
   Genes: PMVK
   Evidence: PMID 11111079

13. Diphosphomevalonate Decarboxylase, EC 4.1.1.33
   ATP + (R)-5-diphosphomevalonate => ADP + CO2 + isopentenyl-pPP + Pi  (peroxisome)
   Genes: MVD
   Evidence: PMID 8188698

14. Dimethylallyltranstransferase, EC 2.5.1.1
   isopentenyl-pPP + dimethylallyl-PP => PPi + geranyl-PP  (peroxisome)
   Genes: FDPS
   Evidence: PMID 8188698

15. Geranyltranstransferase, EC 2.5.1.10
   isopentenyl-pPP + geranyl-PP => PPi + farnesyl-PP  (peroxisome)
   Genes: FDPS
   Evidence: PMID 8188698

16. Isopentenyl-Diphosphate D-Isomerase, EC 5.3.3.2
   isopentenyl-pPP <=> dimethylallyl-PP  (peroxisome)
   Genes: IDI1
   Evidence: PMID 11111079

17. Hydroxymethylglutaryl Coenzyme A Lyase, EC 4.1.3.4
   HMG-CoA => acetyl-CoA + acetoacetate  (peroxisome)
   Genes: HMGCL
   Evidence: PMID 11111079

18. Sterol O-Acyltransferase (Acyl-Coenzyme A: Cholesterol Acyltransferase) 1, EC 2.4.99.9
   cholesterol + R Group 1 Coenzyme A => CoA + Cholesterol Ester  (cytosol)
   Genes: SOAT1
   Evidence: PMID 15850387, 8407899

19. Squalene Synthase, EC 2.5.1.21
   H+ + NADPH + 2 farnesyl-PP => NADP+ + 2 PPi + squalene  (endoplasmic reticulum)
   Genes: FDFT1
   Evidence: PMID 1318747

20. Squalene Epoxidase, Endoplasmic Reticular (NADP), EC 1.14.99.7
   H+ + NADPH + O2 + squalene => H2O + NADP+ + squalene 2,3-oxide  (endoplasmic reticulum)
   Genes: SQLE
   Evidence: PMID 1964954

21. Lanosterol Synthase, EC 5.4.99.7
   squalene 2,3-oxide => lanosterol  (endoplasmic reticulum)
   Genes: LSS
   Evidence: PMID 17925399, 17925400, 18830876, 18830877

22. Lanosterol, NADPH:Oxygen Oxidoreductase (14-Methyl Cleaving), EC 1.14.13.70
   2 H+ + 3 NADPH + 3 O2 + lanosterol <=> formate + 4 H2O + 3 NADP+ + 4,4-dimethyl-5alpha-cholesta-8,14,24-trien-3beta-ol  (endoplasmic reticulum)
   Genes: CYP51A1
   Evidence: PMID 11969204, 7946524

23. C-14 Sterol Reductase, EC 1.3.1.70
   H+ + NADPH + 4,4-dimethyl-5alpha-cholesta-8,14,24-trien-3beta-ol => NADP+ + 14-demethyllanosterol  (endoplasmic reticulum)
   Genes: TM7SF2
   Evidence: PMID 16784888

24. C-4 Sterol Methyl Oxidase (4, 4-Dimethylzymosterol), EC 4.2.1.17
   3 H+ + 3 NADPH + 3 O2 + 14-demethyllanosterol => 4 H2O + 3 NADP+ + 4alpha-carboxy-4beta-methyl-5alpha-cholesta-8,24-dien-3beta-ol  (endoplasmic reticulum)
   Genes: MSMO1

25. C-3 Sterol Dehydrogenase (4-Methylzymosterol)
   NADP+ + 4alpha-carboxy-4beta-methyl-5alpha-cholesta-8,24-dien-3beta-ol => CO2 + H+ + NADPH + 3-keto-4-methylzymosterol  (endoplasmic reticulum)
   Genes: NSDHL
   Evidence: PMID 10710235, 14506130

26. C-4 Methyl Sterol Oxidase
   NADP+ + O2 + 3-keto-4-methylzymosterol => CO2 + H+ + NADPH + Zymosterol Intermediate 2  (endoplasmic reticulum)
   Genes: NSDHL

27. C-3 Sterol Keto Reductase (Zymosterol), EC 4.2.1.17
   H+ + NADPH + Zymosterol Intermediate 2 => NADP+ + zymosterol  (endoplasmic reticulum)
   Genes: HSD17B4
   Evidence: PMID 12829805

28. 3-Beta-Hydroxysteroid-Delta (8), Delta (7)-Isomerase, EC 5.3.3.5
   zymosterol => 5alpha-cholesta-7,24-dien-3beta-ol  (endoplasmic reticulum)
   Genes: EBP
   Evidence: PMID 10391219

29. Lathosterol Oxidase, EC 1.3.3.2
   H+ + NADPH + O2 + 5alpha-cholesta-7,24-dien-3beta-ol => 2 H2O + NADP+ + 7-dehydrodesmosterol  (endoplasmic reticulum)
   Genes: SC5D
   Evidence: PMID 10344195

30. 7-Dehydrocholesterol Reductase, EC 1.3.1.21
   H+ + NADPH + 7-dehydrodesmosterol => NADP+ + desmosterol  (endoplasmic reticulum)
   Genes: DHCR7
   Evidence: PMID 9465114

31. 24-Dehydrocholesterol Reductase [Precursor], EC 2.3.1.42
   FADH2 + desmosterol => cholesterol + FAD  (endoplasmic reticulum)
   Genes: DHCR24
   Evidence: PMID 17984220, 19520779, 19520780

32. Desmosterol Reductase
   H+ + NADPH + desmosterol => cholesterol + NADP+  (endoplasmic reticulum)
   Genes: DHCR24
   Evidence: PMID 17015489, 18216769, 6833883, 11229876

33. Lanosterol D24-Reductase, EC 1.3.1.72
   NADP+ + lathosterol <=> H+ + NADPH + 5alpha-cholesta-7,24-dien-3beta-ol  (endoplasmic reticulum)
   Genes: DHCR24
   Evidence: PMID 7946524

34. Delta24-Sterol Reductase, EC 1.3.1.72
   H+ + NADPH + zymosterol <=> NADP+ + cholestenol  (endoplasmic reticulum)
   Genes: DHCR24
   Evidence: PMID 12162789, 9291139, 9638657

35. 3-Beta-Hydroxysteroid-Delta (8), Delta (7)-Isomerase, EC 5.3.3.5
   cholestenol => lathosterol  (endoplasmic reticulum)
   Genes: EBP
   Evidence: PMID 10391219

36. Lathosterol Oxidase, EC 1.3.3.2
   H+ + NADPH + O2 + lathosterol => 2 H2O + NADP+ + provitamin D3  (endoplasmic reticulum)
   Genes: SC5D
   Evidence: PMID 10344195

37. 7-Dehydrocholesterol Reductase, EC 1.3.1.21
   H+ + NADPH + provitamin D3 => cholesterol + NADP+  (endoplasmic reticulum)
   Genes: DHCR7
   Evidence: PMID 15670717

38. 5Alpha-Cholest-7-En-3Beta-Ol Delta7-Delta8-Isomerase, EC 5.3.3.5
   lathosterol <=> cholestenol  (endoplasmic reticulum)
   Genes: EBP
   Evidence: PMID 12133002, 4475632, 5810070

39. C-4 Methyl Sterol Oxidase
   NAD+ + O2 + 3-keto-4-methylzymosterol => CO2 + H+ + NADH + Zymosterol Intermediate 2  (endoplasmic reticulum)
   Genes: MSMO1 or NSDHL

40. C-3 Sterol Dehydrogenase (4-Methylzymosterol), EC 5.3.3.1
   NAD+ + 4alpha-carboxy-4beta-methyl-5alpha-cholesta-8,24-dien-3beta-ol => CO2 + H+ + NADH + 3-keto-4-methylzymosterol  (endoplasmic reticulum)
   Genes: NSDHL
   Evidence: PMID 12829805

41. 4, 4-Dimethyl-5A-Cholesta-8, 24-Dien-3B-Ol:NADP+ D14-Oxidoreductase, EC 1.3.1.70
   NADP+ + 14-demethyllanosterol <=> H+ + NADPH + 4,4-dimethyl-5alpha-cholesta-8,14,24-trien-3beta-ol  (endoplasmic reticulum)
   Genes: TM7SF2
   Evidence: PMID 11969204, 7946524

42. Presqualene Diphosphate:Farnesyl-Diphosphate Farnesyltransferase, EC 2.5.1.21
   H+ + NADPH + presqualene-PP <=> NADP+ + PPi + squalene  (endoplasmic reticulum)
   Genes: FDFT1
   Evidence: PMID 10449533, 1527001, 7864626, 8509416

43. Farnesyl-Diphosphate:Farnesyl-Diphosphate Farnesyltransferase, EC 2.5.1.21
   2 farnesyl-PP <=> PPi + presqualene-PP  (endoplasmic reticulum)
   Genes: FDFT1
   Evidence: PMID 11108725, 1527001, 17180682, 7864626, 8509416

44. Delta14-Sterol Reductase, EC 1.3.1.70
   H+ + NADPH + 4,4-Dimethylcholesta-8(9),14-Dien-3Beta-Ol <=> 4,4-dimethyl-5alpha-cholesta-8-en-3-beta-ol + NADP+  (cytosol)
   Genes: TM7SF2
   Evidence: PMID 11111101

45. Hydrolysis of 1-Gamma-Linolenoyl-Cholesterol, Cholesterol-Ester (18:3, Delta 6, 9, 12), EC 3.1.1.13
   H2O + 1-Gamma-Linolenoyl-Cholesterol, Cholesterol-Ester (18:3, Delta 6, 9, 12) => cholesterol + gamma-linolenate + H+  (lysosome)
   Genes: LIPA
   Evidence: PMID 377822

46. Hydrolysis of 1-Linoleoyl-Cholesterol, Cholesterol-Ester (18:2, Delta 9, 12), EC 3.1.1.13
   H2O + 1-Linoleoyl-Cholesterol, Cholesterol-Ester (18:2, Delta 9, 12) => cholesterol + H+ + linoleate  (lysosome)
   Genes: LIPA
   Evidence: PMID 377822

47. Hydrolysis of 1-Vaccenoyl-Cholesterol, Cholesterol-Ester (18:1, Delta 11), EC 3.1.1.13
   H2O + 1-Vaccenoyl-Cholesterol, Cholesterol-Ester (18:1, Delta 11) => cholesterol + cis-vaccenic acid + H+  (lysosome)
   Genes: LIPA
   Evidence: PMID 377822

48. Hydrolysis of 1-Timnodnoyl-Cholesterol, Cholesterol-Ester (20:5, Delta 5, 8, 11, 14, 17), EC 3.1.1.13
   H2O + 1-Timnodnoyl-Cholesterol, Cholesterol-Ester (20:5, Delta 5,8,11,14,17) => cholesterol + EPA + H+  (lysosome)
   Genes: LIPA
   Evidence: PMID 377822

49. Hydrolysis of Cholesteryl Arachidonate, Cholesterol-Ester (20:4, Delta 5, 8, 11, 14), EC 3.1.1.13
   H2O + Cholesteryl Arachidonate, Cholesterol-Ester (20:4, Delta 5,8,11,14) => arachidonate + cholesterol + H+  (lysosome)
   Genes: LIPA
   Evidence: PMID 377822

50. Hydrolysis of Cholesteryl Docosahexanoate, Cholesterol-Ester (22:6, Delta 4, 7, 10, 13, 16, 19), EC 3.1.1.13
   H2O + Cholesteryl Docosahexanoate, Cholesterol-Ester (22:6, Delta 4,7,10,13,16,19) => cholesterol + DHA + H+  (lysosome)
   Genes: LIPA
   Evidence: PMID 377822

Subsystem: Cholesterol metabolism